A KEGG organism pathway
Organism: Mycobacterium malmoense (Prokaryotes > Bacteria > Actinomycetota > Mycobacterium)
Derived from the reference map by orthology, which does not show that the pathway is active here.

Reaction sequence 1:
Step 1: ADP => dADP. dADP + Thioredoxin disulfide + H2O <=> Thioredoxin + ADP (R02017, EC 1.17.4.1). Catalysed by ribonucleoside-diphosphate reductase alpha chain: nrdE (K3U93_07315); ribonucleoside-diphosphate reductase beta chain: nrdF (K3U93_07340), nrdF (K3U93_22615).
Step 2: dADP <=> dATP. ATP + dADP <=> ADP + dATP (R01137, EC 2.7.4.6). Catalysed by nucleoside-diphosphate kinase: ndk (K3U93_16160).
Step 3: New starting compound: GDP => dGDP. dGDP + Thioredoxin disulfide + H2O <=> GDP + Thioredoxin (R02019, EC 1.17.4.1). Catalysed by ribonucleoside-diphosphate reductase alpha chain: nrdE; ribonucleoside-diphosphate reductase beta chain: nrdF.
Step 4: dGDP <=> dGTP. ATP + dGDP <=> ADP + dGTP (R01857, EC 2.7.4.6). Catalysed by nucleoside-diphosphate kinase: ndk.
Step 5: New starting compound: CDP => dCDP. dCDP + Thioredoxin disulfide + H2O <=> Thioredoxin + CDP (R02024, EC 1.17.4.1). Catalysed by ribonucleoside-diphosphate reductase alpha chain: nrdE; ribonucleoside-diphosphate reductase beta chain: nrdF.
Step 6: dCDP <=> dCTP. ATP + dCDP <=> ADP + dCTP (R02326, EC 2.7.4.6). Catalysed by nucleoside-diphosphate kinase: ndk.
Step 7: New starting compound: UDP <=> dUDP. dUDP + Thioredoxin disulfide + H2O <=> Thioredoxin + UDP (R02018, EC 1.17.4.1). Catalysed by ribonucleoside-diphosphate reductase alpha chain: nrdE; ribonucleoside-diphosphate reductase beta chain: nrdF.
Step 8: dUDP <=> dUTP. ATP + dUDP <=> ADP + dUTP (R02331, EC 2.7.4.6). Catalysed by nucleoside-diphosphate kinase: ndk.

Reaction sequence 2:
Step 1: UDP <=> dUDP. Reaction R02018 (nrdE, nrdF), as in step 7 of reaction sequence 1.
Step 2: dUDP <=> dUTP. Reaction R02331 (ndk), as in step 8 of reaction sequence 1.
Step 3: dUTP => dUMP. dUTP + H2O <=> dUMP + Diphosphate (R02100, EC 3.6.1.23). Catalysed by dUTP diphosphatase: dut (K3U93_08970).
Step 4: dUMP => dTMP. dUMP + 5,10-Methylenetetrahydrofolate <=> Dihydrofolate + dTMP (R02101, EC 2.1.1.45). Catalysed by thymidylate synthase: K3U93_08665. Alternatively: 5,10-Methylenetetrahydrofolate + dUMP + NADPH + H+ <=> Tetrahydrofolate + dTMP + NADP+ (R06613, EC 2.1.1.148). Catalysed by thymidylate synthase (FAD): thyX (K3U93_08695).
Step 5: dTMP => dTDP. ATP + dTMP <=> ADP + dTDP (R02094, EC 2.7.4.9). Catalysed by dTMP kinase: K3U93_05865.
Step 6: dTDP <=> dTTP. ATP + dTDP <=> ADP + dTTP (R02093, EC 2.7.4.6). Catalysed by nucleoside-diphosphate kinase: ndk.

Reaction sequence 3:
Step 1: IMP => Xanthosine 5'-phosphate. IMP + NAD+ + H2O <=> Xanthosine 5'-phosphate + NADH + H+ (R01130, EC 1.1.1.205). Catalysed by IMP dehydrogenase: guaB (K3U93_04870), K3U93_04875.
Step 2: Xanthosine 5'-phosphate => GMP. ATP + Xanthosine 5'-phosphate + Ammonia <=> AMP + Diphosphate + GMP (R01230, EC 6.3.5.2). Catalysed by GMP synthase (glutamine-hydrolysing): guaA (K3U93_04910). Alternatively: ATP + Xanthosine 5'-phosphate + L-Glutamine + H2O <=> AMP + Diphosphate + GMP + L-Glutamate (R01231, EC 6.3.5.2). Catalysed by GMP synthase (glutamine-hydrolysing): guaA.
Step 3: GMP <=> GDP. ATP + GMP <=> ADP + GDP (R00332, EC 2.7.4.8). Catalysed by guanylate kinase: gmk (K3U93_09975).
Step 4: GDP <=> GTP. ATP + GDP <=> ADP + GTP (R00330, EC 2.7.4.6). Catalysed by nucleoside-diphosphate kinase: ndk.

Reaction sequence 4:
Step 1: UMP <=> UDP. ATP + UMP <=> ADP + UDP (R00158, EC 2.7.4.22). Catalysed by uridylate kinase: pyrH (K3U93_08105).
Step 2: UDP <=> UTP. ATP + UDP <=> ADP + UTP (R00156, EC 2.7.4.6). Catalysed by nucleoside-diphosphate kinase: ndk.
Step 3: UTP => CTP. ATP + UTP + Ammonia <=> ADP + Orthophosphate + CTP (R00571, EC 6.3.4.2). Catalysed by CTP synthase: K3U93_11565. Alternatively: ATP + UTP + L-Glutamine + H2O <=> ADP + Orthophosphate + CTP + L-Glutamate (R00573, EC 6.3.4.2). Catalysed by CTP synthase: K3U93_11565.
Step 4: CTP <=> CDP. ATP + CDP <=> ADP + CTP (R00570, EC 2.7.4.6). Catalysed by nucleoside-diphosphate kinase: ndk.

Reaction sequence 5 (genes listed for only part of it):
Step 1: IMP => N6-(1,2-Dicarboxyethyl)-AMP. GTP + IMP + L-Aspartate <=> GDP + Orthophosphate + N6-(1,2-Dicarboxyethyl)-AMP (R01135, EC 6.3.4.4). Catalysed by adenylosuccinate synthase: K3U93_02865.
Step 2: N6-(1,2-Dicarboxyethyl)-AMP => AMP. N6-(1,2-Dicarboxyethyl)-AMP <=> Fumarate + AMP (R01083, EC 4.3.2.2). Catalysed by adenylosuccinate lyase: purB (K3U93_21955).
Step 3: AMP <=> ADP. Reaction R00127 or R00333. No gene is listed for this step.
Step 4: ADP <=> ATP. ATP + NDP <=> ADP + Nucleoside triphosphate (R00331, EC 2.7.4.6). Catalysed by nucleoside-diphosphate kinase: ndk.

Further reactions:
* Adenosine => Inosine. Adenosine + H2O <=> Inosine + Ammonia (R01560, EC 3.5.4.4). Catalysed by adenosine deaminase: K3U93_05200; purine-nucleoside/S-methyl-5'-thioadenosine phosphorylase / adenosine deaminase: pgeF (K3U93_14235).
* Inosine <=> Hypoxanthine. Inosine + Orthophosphate <=> Hypoxanthine + alpha-D-Ribose 1-phosphate (R01863, EC 2.4.2.1). Catalysed by purine-nucleoside phosphorylase: K3U93_05270; purine-nucleoside/S-methyl-5'-thioadenosine phosphorylase / adenosine deaminase: pgeF.
* Guanosine <=> Guanine. Guanosine + Orthophosphate <=> Guanine + alpha-D-Ribose 1-phosphate (R02147, EC 2.4.2.1). Catalysed by purine-nucleoside phosphorylase: K3U93_05270; purine-nucleoside/S-methyl-5'-thioadenosine phosphorylase / adenosine deaminase: pgeF.
* Adenine <=> AMP. AMP + Diphosphate <=> Adenine + 5-Phospho-alpha-D-ribose 1-diphosphate (R00190, EC 2.4.2.7). Catalysed by adenine phosphoribosyltransferase: K3U93_09610.
* Hypoxanthine => IMP. IMP + Diphosphate <=> Hypoxanthine + 5-Phospho-alpha-D-ribose 1-diphosphate (R01132, EC 2.4.2.8). Catalysed by hypoxanthine phosphoribosyltransferase: hpt (K3U93_22980).
* GMP => IMP. IMP + Ammonia + NADP+ <=> GMP + NADPH + H+ (R01134, EC 1.7.1.7). Catalysed by GMP reductase: K3U93_12525.
* dGTP => Deoxyguanosine. dGTP + H2O <=> Deoxyguanosine + Triphosphate (R01856, EC 3.1.5.1). Catalysed by dGTPase: K3U93_15605.
* Deoxyguanosine <=> Guanine. Deoxyguanosine + Orthophosphate <=> Guanine + 2-Deoxy-D-ribose 1-phosphate (R01969, EC 2.4.2.1). Catalysed by purine-nucleoside phosphorylase: K3U93_05270.
* Guanine => GMP. GMP + Diphosphate <=> Guanine + 5-Phospho-alpha-D-ribose 1-diphosphate (R01229, EC 2.4.2.8). Catalysed by hypoxanthine phosphoribosyltransferase: hpt.
* dGMP <=> dGDP. ATP + dGMP <=> ADP + dGDP (R02090, EC 2.7.4.8). Catalysed by guanylate kinase: gmk.
* Uracil => UMP. UMP + Diphosphate <=> Uracil + 5-Phospho-alpha-D-ribose 1-diphosphate (R00966, EC 2.4.2.9). Catalysed by uracil phosphoribosyltransferase: upp (K3U93_05245); pyrimidine operon attenuation protein / uracil phosphoribosyltransferase: pyrR (K3U93_09930).
* CMP <=> CDP. ATP + CMP <=> ADP + CDP (R00512, EC 2.7.4.25). Catalysed by CMP/dCMP kinase: cmk (K3U93_11605).
* Cytidine => Uridine. Cytidine + H2O <=> Uridine + Ammonia (R01878, EC 3.5.4.5). Catalysed by cytidine deaminase: K3U93_05190.
* dUMP => dUDP. ATP + dUMP <=> ADP + dUDP (R02098, EC 2.7.4.9). Catalysed by dTMP kinase: K3U93_05865.
* dCMP <=> dCDP. ATP + dCMP <=> ADP + dCDP (R01665, EC 2.7.4.25). Catalysed by CMP/dCMP kinase: cmk.
* Deoxycytidine => Deoxyuridine. Deoxycytidine + H2O <=> Deoxyuridine + Ammonia (R02485, EC 3.5.4.5). Catalysed by cytidine deaminase: K3U93_05190.
* dCTP => dUTP. dCTP + H2O <=> dUTP + Ammonia (R02325, EC 3.5.4.13). Catalysed by dCTP deaminase: dcd (K3U93_02625).
* Thymidine <=> Thymine. Thymidine + Orthophosphate <=> Thymine + 2-Deoxy-D-ribose 1-phosphate (R01570, EC 2.4.2.4). Catalysed by thymidine phosphorylase: K3U93_05195.
* dTTP => dTMP. dTTP + H2O <=> dTMP + Diphosphate (R11323, EC 3.6.1.9, 3.6.1.-). Catalysed by nucleoside triphosphate diphosphatase: K3U93_19360; nucleoside triphosphate pyrophosphatase: K3U93_05480.
* Inosine => Hypoxanthine. Inosine + H2O <=> Hypoxanthine + D-Ribose (R01770, EC 3.2.2.1). Catalysed by purine nucleosidase: K3U93_04945.
* Adenosine <=> AMP. ATP + Adenosine <=> ADP + AMP (R00185, EC 2.7.1.20). Catalysed by adenosine kinase: K3U93_14595.
* Adenosine => Adenine. Adenosine + H2O <=> Adenine + D-Ribose (R01245, EC 3.2.2.1). Catalysed by purine nucleosidase: K3U93_04945.
* Adenosine <=> Adenine. Adenosine + Orthophosphate <=> Adenine + alpha-D-Ribose 1-phosphate (R01561, EC 2.4.2.1). Catalysed by purine-nucleoside phosphorylase: K3U93_05270; purine-nucleoside/S-methyl-5'-thioadenosine phosphorylase / adenosine deaminase: pgeF.
* Xanthine => Xanthosine 5'-phosphate. Xanthosine 5'-phosphate + Diphosphate <=> Xanthine + 5-Phospho-alpha-D-ribose 1-diphosphate (R02142, EC 2.4.2.8). Catalysed by hypoxanthine phosphoribosyltransferase: hpt.
* Xanthosine => Xanthine. Xanthosine + H2O <=> Xanthine + D-Ribose (R02143, EC 3.2.2.1). Catalysed by purine nucleosidase: K3U93_04945.
* Xanthosine <=> Xanthine. Xanthosine + Orthophosphate <=> Xanthine + alpha-D-Ribose 1-phosphate (R02297, EC 2.4.2.1). Catalysed by purine-nucleoside phosphorylase: K3U93_05270.
* ATP => AMP. ATP + H2O <=> AMP + Diphosphate (R00087, EC 3.6.1.9). Catalysed by nucleoside triphosphate diphosphatase: K3U93_19360.
* GTP => GMP. GTP + H2O <=> GMP + Diphosphate (R00426, EC 3.6.1.9). Catalysed by nucleoside triphosphate diphosphatase: K3U93_19360.
* UTP => UMP. UTP + H2O <=> UMP + Diphosphate (R00662, EC 3.6.1.9, 3.6.1.-). Catalysed by nucleoside triphosphate diphosphatase: K3U93_19360; nucleoside triphosphate pyrophosphatase: K3U93_05480.
* CTP => CMP. CTP + H2O <=> CMP + Diphosphate (R00515, EC 3.6.1.9, 3.6.1.-). Catalysed by nucleoside triphosphate diphosphatase: K3U93_19360; nucleoside triphosphate pyrophosphatase: K3U93_05480.
* Guanosine => Guanine. Guanosine + H2O <=> Guanine + D-Ribose (R01677, EC 3.2.2.1). Catalysed by purine nucleosidase: K3U93_04945.
* XTP => Xanthosine 5'-phosphate. XTP + H2O <=> Xanthosine 5'-phosphate + Diphosphate (R02720, EC 3.6.1.66). Catalysed by XTP/dITP diphosphohydrolase: rdgB (K3U93_17335).
* dIDP <=> dITP. ATP + dIDP <=> ADP + dITP (R03530, EC 2.7.4.6). Catalysed by nucleoside-diphosphate kinase: ndk.
* dITP => 2'-Deoxyinosine 5'-phosphate. dITP + H2O <=> 2'-Deoxyinosine 5'-phosphate + Diphosphate (R03531, EC 3.6.1.66). Catalysed by XTP/dITP diphosphohydrolase: rdgB.
* Deoxyinosine <=> Hypoxanthine. Deoxyinosine + Orthophosphate <=> Hypoxanthine + 2-Deoxy-D-ribose 1-phosphate (R02748, EC 2.4.2.1). Catalysed by purine-nucleoside phosphorylase: K3U93_05270.
* IDP <=> ITP. ATP + IDP <=> ADP + ITP (R00722, EC 2.7.4.6). Catalysed by nucleoside-diphosphate kinase: ndk.
* Deoxyadenosine => Deoxyinosine. Deoxyadenosine + H2O <=> Deoxyinosine + Ammonia (R02556, EC 3.5.4.4). Catalysed by adenosine deaminase: K3U93_05200.
* Deoxyadenosine <=> Adenine. Deoxyadenosine + Orthophosphate <=> Adenine + 2-Deoxy-D-ribose 1-phosphate (R02557, EC 2.4.2.1). Catalysed by purine-nucleoside phosphorylase: K3U93_05270.

This pathway is Nucleotide metabolism - Mycobacterium malmoense.
KEGG pathway mmam01232
Class: Pathway map

Modules complete in this genome:
* Guanine ribonucleotide biosynthesis, IMP => GDP,GTP (M00050)
* Pyrimidine ribonucleotide biosynthesis, UMP => UDP/UTP,CDP/CTP (M00052)
* Deoxyribonucleotide biosynthesis, ADP/GDP/CDP/UDP => dATP/dGTP/dCTP/dUTP (M00053)
* Pyrimidine deoxyribonucleotide biosynthesis, UDP => dTTP (M00938)
